# Cardiolipin Biosynthesis CL(8:0/13:0/18:2(9Z,11Z)/20:0) (SMP0668979)

Organism: Rattus norvegicus
Category: Metabolite Pathway / Metabolic
Propagated by homology from SMP0227662

## Description
Cardiolipin (CL) is an important component of the inner mitochondrial membrane where it constitutes about 20% of the total lipid composition. It is essential for the optimal function of numerous enzymes that are involved in mitochondrial energy metabolism (Wikipedia). Cardiolipin biosynthesis occurs mainly in the mitochondria, but there also exists an alternative synthesis route for CDP-diacylglycerol that takes place in the endoplasmic reticulum. This second route may supplement this pathway. All membrane-localized enzymes are coloured dark green in the image. First, dihydroxyacetone phosphate (or glycerone phosphate) from glycolysis is used by the cytosolic enzyme glycerol-3-phosphate dehydrogenase [NAD(+)] to synthesize sn-glycerol 3-phosphate. Second, the mitochondrial outer membrane enzyme glycerol-3-phosphate acyltransferase esterifies an acyl-group to the sn-1 position of sn-glycerol 3-phosphate to form 1-acyl-sn-glycerol 3-phosphate (lysophosphatidic acid or LPA). Third, the enzyme 1-acyl-sn-glycerol-3-phosphate acyltransferase converts LPA into phosphatidic acid (PA or 1,2-diacyl-sn-glycerol 3-phosphate) by esterifying an acyl-group to the sn-2 position of the glycerol backbone. PA is then transferred to the inner mitochondrial membrane to continue cardiolipin synthesis. Fourth, magnesium-dependent phosphatidate cytidylyltransferase catalyzes the conversion of PA into CDP-diacylglycerol. Fifth, CDP-diacylglycerol--glycerol-3-phosphate 3-phosphatidyltransferase synthesizes phosphatidylglycerophosphate (PGP). Sixth, phosphatidylglycerophosphatase and protein-tyrosine phosphatase dephosphorylates PGP to form phosphatidylglycerol (PG). Last, cardiolipin synthase catalyzes the synthesis of cardiolipin by transferring a phosphatidyl group from a second CDP-diacylglycerol to PG. It requires a divalent metal cation cofactor.

## References
PMID 15057822, PMID 22673903, PMID 15489334, PMID 15632090